O-Antigen nucleotide sugar biosynthesis - Chlamydia trachomatis L2b/Ams5
KEGG pathway ctlz00541
Organism: Chlamydia trachomatis L2b/Ams5 (Prokaryotes > Bacteria > Chlamydiota > Chlamydia)
Derived from the reference map by orthology, which does not show that the pathway is active here.
Class: Metabolism > Glycan biosynthesis and metabolism

CMP-KDO biosynthesis, ribulose-5P => CMP-KDO (module M00063, partly present):
1) D-Ribulose 5-phosphate <=> D-Arabinose 5-phosphate. D-Arabinose 5-phosphate <=> D-Ribulose 5-phosphate (R01530, EC 5.3.1.13). Catalysed by arabinose-5-phosphate isomerase: L2BAMS5_00414.
2) D-Arabinose 5-phosphate => 3-Deoxy-D-manno-octulosonate 8-phosphate. 3-Deoxy-D-manno-octulosonate 8-phosphate + Orthophosphate <=> Phosphoenolpyruvate + D-Arabinose 5-phosphate + H2O (R03254, EC 2.5.1.55). Catalysed by 2-dehydro-3-deoxyphosphooctonate aldolase (KDO 8-P synthase): L2BAMS5_00689.
3) 3-Deoxy-D-manno-octulosonate 8-phosphate => 3-Deoxy-D-manno-octulosonate. Reaction R03350. No gene is listed for this step.
4) 3-Deoxy-D-manno-octulosonate => CMP-3-deoxy-D-manno-octulosonate. CTP + 3-Deoxy-D-manno-octulosonate <=> Diphosphate + CMP-3-deoxy-D-manno-octulosonate (R03351, EC 2.7.7.38). Catalysed by 3-deoxy-manno-octulosonate cytidylyltransferase (CMP-KDO synthetase): L2BAMS5_00184.

Further reactions:
* N-Acetyl-alpha-D-glucosamine 1-phosphate => UDP-N-acetyl-alpha-D-glucosamine. UTP + N-Acetyl-alpha-D-glucosamine 1-phosphate <=> Diphosphate + UDP-N-acetyl-alpha-D-glucosamine (R00416, EC 2.7.7.23). Catalysed by UDP-N-acetylglucosamine/UDP-N-acetylgalactosamine diphosphorylase: L2BAMS5_00756.
